37923.24 (emmamglass/ProbioticsAndWomensHealth): Streptomycin biosynthesis
Organism: Rothia kristinae
4 reactions and 5 genes.
The model file names no subsystems; reactions are grouped by the subsystem or pathway that their identifiers have in BiGG, VMH, KEGG or MetaCyc, so a group may be only a fragment of its pathway.
Identifiers like xyl:ET495_09035 are KEGG genes, often of other species, which seem to stand in for this genome's matching genes.

1. Dttp:Alpha-D-Glucose-1-Phosphate Thymidylyltransferase (rxn33715_c), EC 2.7.7.24
   Glucose-1-phosphate + TTP ⇌ PPi + dTDPglucose  (cytosol)
   Genes: xyl:ET495_09035 or mih:BJP65_04705

2. Dtdp-Glucose 4,6-Dehydratase (rxn33182_c), EC 4.2.1.46
   dTDPglucose → H2O + dTDP-4-oxo-6-deoxy-D-glucose  (cytosol)
   Genes: rmu:RMDY18_15720

3. dTDP-4-dehydro-6-deoxy-D-glucose 3,5-epimerase (rxn02000_c), EC 5.1.3.13
   dTDP-4-oxo-6-deoxy-D-glucose ⇌ dTDP-4-oxo-L-rhamnose  (cytosol)
   Genes: krh:KRH_17040

4. Hexokinase (rxn34232_c), EC 2.7.1.1, 2.7.1.2
   D-Glucose + ATP ⇌ D-glucose-6-phosphate + ADP + H+  (cytosol)
   Genes: erz:ER308_09210

Genes: xyl:ET495_09035, mih:BJP65_04705, erz:ER308_09210, krh:KRH_17040, rmu:RMDY18_15720